Pyrimidine catabolism in an organism or community that the file does not name
Subsystem of SRR9274730.asm1 (Gibbons-Lab/2021_microbiome_course_data), a genome-scale metabolic model of an organism or community that the file does not name. It holds 5 reactions and 5 genes.
The model file names no subsystems; reactions are grouped by the subsystem or pathway that their identifiers have in BiGG, VMH, KEGG or MetaCyc, so a group may be only a fragment of its pathway.

- 5,6-dihydrouracil + H2O -> N-Carbamoyl-beta-alanine + H+ in the cytosol. Dihydropyrimidinase (5,6-dihydrouracil) (EC 3.5.2.2), encoded by k141_105_77 or k141_137_15.
- 5,6-Dihydrothymine + H2O -> 3-Ureidoisobutyrate + H+ in the cytosol. Dihydropyrimidinase (dihydrothymine) (EC 3.5.2.2), encoded by k141_105_77.
- 3-Ureidoisobutyrate + H2O + 2 H+ -> D-3-Amino-isobutanoate + CO2 + Ammonium in the cytosol. Beta-ureidopropionase (D-3-amino-isobutanoate forming), encoded by k141_23_11.
- 5,6-dihydrouracil + NADP+ <-> H+ + NADPH + Uracil in the cytosol. Dihydrouracil dehydrogenase (NADP) (EC 1.3.1.2), encoded by k141_61_4 or (k141_61_4 and k141_82_4).
- 5,6-Dihydrothymine + NADP+ <-> H+ + NADPH + Thymine in the cytosol. Dihydrothymin dehydrogenase (NADP) (EC 1.3.1.2), encoded by k141_61_4 or (k141_61_4 and k141_82_4).